EMBL GEMs Acaricomes phytoseiuli DSM 14247: Nucleotide Salvage Pathway
Organism: Acaricomes phytoseiuli DSM 14247
70 reactions and 36 genes.
The model file names no subsystems; reactions are grouped by the subsystem or pathway that their identifiers have in BiGG, VMH, KEGG or MetaCyc, so a group may be only a fragment of its pathway.

- Adenosine + H+ + H2O → Inosine + Ammonium in the cytosol. Adenosine deaminase (EC 3.5.4.4), encoded by WP_018134788.1.
- H2O + Inosine → Hypoxanthine + D-Ribose in the cytosol. Inosine hydrolase (EC 3.2.2.8), encoded by WP_018134613.1.
- Hypoxanthine + 5-Phospho-alpha-D-ribose 1-diphosphate → IMP + Diphosphate in the cytosol. Hypoxanthine phosphoribosyltransferase (Hypoxanthine) (EC 2.4.2.8), encoded by WP_026174573.1.
- Inosine + Phosphate ⇌ Hypoxanthine + Alpha-D-Ribose 1-phosphate in the cytosol. Purine-nucleoside phosphorylase (Inosine) (EC 2.4.2.15), encoded by WP_018134868.1.
- Deoxyinosine + Phosphate ⇌ 2-Deoxy-D-ribose 1-phosphate + Hypoxanthine in the cytosol. Purine-nucleoside phosphorylase (Deoxyinosine) (EC 2.4.2.4), encoded by WP_018134868.1.
- Deoxyadenosine + Phosphate ⇌ 2-Deoxy-D-ribose 1-phosphate + Adenine in the cytosol. Purine-nucleoside phosphorylase (Deoxyadenosine) (EC 2.4.2.1), encoded by WP_018134868.1.
- Deoxyguanosine + Phosphate ⇌ 2-Deoxy-D-ribose 1-phosphate + Guanine in the cytosol. Purine-nucleoside phosphorylase (Deoxyguanosine) (EC 2.4.2.4), encoded by WP_018134868.1.
- Phosphate + Thymidine ⇌ 2-Deoxy-D-ribose 1-phosphate + Thymine in the cytosol. Thymidine phosphorylase (EC 2.4.2.4), encoded by WP_018134790.1.
- Guanine + H+ + H2O → Ammonium + Xanthine in the cytosol. Guanine deaminase (EC 3.5.4.3), encoded by WP_018135728.1.
- Phosphate + Xanthosine ⇌ Alpha-D-Ribose 1-phosphate + Xanthine in the cytosol. Purine-nucleoside phosphorylase (Xanthosine) (EC 2.4.2.1), encoded by WP_018134868.1.
- Adenosine + Phosphate ⇌ Adenine + Alpha-D-Ribose 1-phosphate in the cytosol. Purine-nucleoside phosphorylase (Adenosine) (EC 2.4.2.1), encoded by WP_018134868.1.
- Adenine + 5-Phospho-alpha-D-ribose 1-diphosphate → AMP + Diphosphate in the cytosol. Adenine phosphoribosyltransferase (EC 2.4.2.8), encoded by WP_018135612.1.
- Guanosine + Phosphate ⇌ Guanine + Alpha-D-Ribose 1-phosphate in the cytosol. Purine-nucleoside phosphorylase (Guanosine) (EC 2.4.2.15), encoded by WP_018134868.1.
- Phosphate + Uridine ⇌ Alpha-D-Ribose 1-phosphate + Uracil in the cytosol. Pyrimidine-nucleoside phosphorylase (uracil) (EC 2.4.2.3), no gene assigned.
- 5-Phospho-alpha-D-ribose 1-diphosphate + Uracil → Diphosphate + UMP in the cytosol. Uracil phosphoribosyltransferase (EC 2.4.2.9), encoded by WP_026174513.1 or WP_051064538.1.
- ATP + UMP ⇌ ADP + UDP in the cytosol. UMP kinase (EC 2.7.4.4), encoded by WP_018134121.1 or WP_018134278.1 or WP_018135484.1.
- AMP + ATP ⇌ 2 ADP in the cytosol. Adenylate kinase (EC 2.7.4.3), encoded by WP_026174508.1.
- AMP + GTP ⇌ ADP + GDP in the cytosol. Adentylate kinase (GTP) (EC 2.7.4.4), encoded by WP_026174508.1.
- Adenosine + ATP → ADP + AMP + H+ in the cytosol. Adenosine kinase (EC 2.7.1.74), encoded by WP_026174508.1.
- 2 ATP + H+ → P1,P4-Bis(5'-adenosyl) tetraphosphate + Diphosphate in the cytosol. Ap4A synthetase (EC 2.7.7), encoded by WP_018134285.1.
- P1,P4-Bis(5'-adenosyl) tetraphosphate + H2O → 2 ADP + 2 H+ in the cytosol. Ap4A hydrolase (EC 3.6.1.41), no gene assigned.
- ATP + H+ + H2O → ITP + Ammonium in the cytosol. ATP amine hydrolysis (spontaneous) (EC 3.5.4.18), spontaneous (no gene).
- AMP + ITP ⇌ ADP + IDP in the cytosol. Adentylate kinase (ITP), encoded by WP_026174508.1.
- H2O + ITP → H+ + IDP + Phosphate in the cytosol. Nucleoside-triphosphatase (ITP) (EC 3.6.1.5), encoded by WP_018134762.1.
- H2O + ITP → H+ + IMP + Diphosphate in the cytosol. Nucleoside triphosphate pyrophosphorylase (itp) (EC 3.6.1.8), encoded by WP_018135750.1.
- Cytosine + H+ + H2O → Ammonium + Uracil in the cytosol. Cytosine deaminase (EC 3.5.4.1), encoded by WP_018133971.1.
- Cytidine + H+ + H2O → Ammonium + Uridine in the cytosol. Cytidine deaminase (EC 3.5.4.5), encoded by WP_018134791.1.
- ATP + CMP ⇌ ADP + CDP in the cytosol. Cytidylate kinase (CMP) (EC 2.7.4.25), encoded by WP_018134121.1 or WP_018134278.1.
- ATP + CDP ⇌ ADP + CTP in the cytosol. Nucleoside-diphosphate kinase (ATP:CDP) (EC 2.7.4.6), encoded by WP_018135814.1.
- CTP + H2O → CDP + H+ + Phosphate in the cytosol. Nucleoside-triphosphatase (CTP) (EC 3.6.1.5), encoded by WP_018134762.1.
- CDP + Reduced thioredoxin → DCDP + H2O + Oxidized thioredoxin in the cytosol. Ribonucleoside-diphosphate reductase (CDP) (EC 1.17.4.1), encoded by WP_018134633.1 or (WP_018134253.1 and WP_051064456.1).
- ATP + DCMP ⇌ ADP + DCDP in the cytosol. Cytidylate kinase (dCMP) (EC 2.7.4.25), encoded by WP_018134121.1.
- ATP + DCDP ⇌ ADP + DCTP in the cytosol. Nucleoside-diphosphate kinase (ATP:dCDP) (EC 2.7.4.6), encoded by WP_018135814.1.
- DCTP + H+ + H2O → DUTP + Ammonium in the cytosol. DCTP deaminase (EC 3.5.4.13), encoded by WP_026174773.1.
- DUTP + H2O → DUMP + H+ + Diphosphate in the cytosol. DUTP diphosphatase (EC 3.6.1.23), encoded by WP_018134405.1.
- DUMP + 5,10-Methylenetetrahydrofolate → 7,8-Dihydrofolate + DTMP in the cytosol. Thymidylate synthase (EC 2.1.1.45), encoded by WP_018134544.1 or WP_018134597.1.
- ATP + DTMP ⇌ ADP + DTDP in the cytosol. DTMP kinase (EC 2.7.4.9), encoded by WP_018133908.1.
- ATP + DTDP ⇌ ADP + DTTP in the cytosol. Nucleoside-diphosphate kinase (ATP:dTDP) (EC 2.7.4.6), encoded by WP_018135814.1.
- DTTP + H2O → DTMP + H+ + Diphosphate in the cytosol. Nucleoside triphosphate pyrophosphorylase (dttp) (EC 3.6.1.19), encoded by WP_018134787.1.
- ATP + DUDP ⇌ ADP + DUTP in the cytosol. Nucleoside-diphosphate kinase (ATP:dUDP) (EC 2.7.4.6), encoded by WP_018135814.1.
- DCTP + H2O → DCMP + H+ + Diphosphate in the cytosol. Nucleoside triphosphate pyrophosphorylase (dctp) (EC 3.6.1.65), encoded by WP_018134596.1 or WP_018134787.1.
- CTP + H2O → CMP + H+ + Diphosphate in the cytosol. Nucleoside triphosphate pyrophosphorylase (ctp) (EC 3.6.1.8), encoded by WP_018134596.1 or WP_018134787.1.
- GTP + 2 H2O → GMP + 2 H+ + 2 Phosphate in the cytosol. GTP diphosphohydrolase (EC 3.6.1.5), encoded by WP_018135698.1.
- ATP + GMP ⇌ ADP + GDP in the cytosol. Guanylate kinase (GMP:ATP) (EC 2.7.4.8), encoded by WP_018135668.1.
- GTP + H+ + H2O → Ammonium + XTP in the cytosol. GTP amine hydrolysis (spontaneous), spontaneous (no gene).
- H2O + XTP → H+ + Diphosphate + Xanthosine 5'-phosphate in the cytosol. Nucleoside triphosphate pyrophosphorylase (xtp) (EC 3.6.1.66), encoded by WP_018135750.1.
- ATP + GDP ⇌ ADP + GTP in the cytosol. Nucleoside-diphosphate kinase (ATP:GDP) (EC 2.7.4.6), encoded by WP_018135814.1.
- ATP + UDP ⇌ ADP + UTP in the cytosol. Nucleoside-diphosphate kinase (ATP:UDP) (EC 2.7.4.6), encoded by WP_018135814.1.
- H2O + UTP → H+ + Diphosphate + UMP in the cytosol. Nucleoside triphosphate pyrophosphorylase (utp) (EC 3.6.1.8), encoded by WP_018134787.1.
- UTP + Flavodoxin (reduced) - obsolete → DUTP + H2O + Flavodoxin (oxidized) - obsolete in the cytosol. Ribonucleoside-triphosphate reductase (UTP) (flavodoxin), no gene assigned.
- ATP + H+ + Nicotinate D-ribonucleotide ⇌ Deamino-NAD+ + Diphosphate in the cytosol. Nicotinate-nucleotide adenylyltransferase (EC 2.7.7.18), encoded by WP_083906635.1.
- H2O + UMP → Phosphate + Uridine in the periplasm. 5'-nucleotidase (UMP) (EC 3.1.3.5), encoded by WP_018135475.1.
- GTP + H2O → GDP + H+ + Phosphate in the cytosol. Nucleoside-triphosphatase (GTP) (EC 3.6.5.6), encoded by WP_018134762.1.
- GTP + H2O → GMP + H+ + Diphosphate in the cytosol. Nucleoside triphosphate pyrophosphorylase (gtp) (EC 3.6.1.8), encoded by WP_018134787.1.
- ATP + H2O → AMP + H+ + Diphosphate in the cytosol. Nucleoside triphosphate pyrophosphorylase (atp) (EC 3.6.1.8), encoded by WP_018134787.1.
- GTP + H2O → Guanosine + Inorganic triphosphate in the cytosol. Nucleoside triphosphate tripolyhydrolase, encoded by WP_018133882.1.
- ADP + Reduced thioredoxin → DADP + H2O + Oxidized thioredoxin in the cytosol. Ribonucleoside-diphosphate reductase (ADP) (EC 1.17.4.1), encoded by WP_018134633.1.
- ATP + DAMP ⇌ ADP + DADP in the cytosol. Deoxyadenylate kinase (EC 2.7.4.3), encoded by WP_018134993.1 or WP_026174508.1.
- ATP + DADP ⇌ ADP + DATP in the cytosol. Nucleoside-diphosphate kinase (ATP:dADP) (EC 2.7.4.6), encoded by WP_018135814.1.
- DATP + H+ + H2O → DITP + Ammonium in the cytosol. DATP amine hydrolysis (spontaneous), spontaneous (no gene).
- DITP + H2O → DIMP + H+ + Diphosphate in the cytosol. Nucleoside triphosphate pyrophosphorylase (ditp) (EC 3.6.1.66), encoded by WP_018135750.1.
- DIMP + H2O → Deoxyinosine + Phosphate in the cytosol. 5'-nucleotidase (dIMP), no gene assigned.
- DATP + H2O → DAMP + H+ + Diphosphate in the cytosol. Nucleoside triphosphate pyrophosphorylase (datp) (EC 3.6.1.19), encoded by WP_018134787.1.
- GDP + Reduced thioredoxin → DGDP + H2O + Oxidized thioredoxin in the cytosol. Ribonucleoside-diphosphate reductase (GDP) (EC 1.17.4.1), encoded by WP_018134633.1 or (WP_018134253.1 and WP_051064456.1).
- ATP + DGMP ⇌ ADP + DGDP in the cytosol. Deoxyguanylate kinase (dGMP:ATP) (EC 2.7.4.8), encoded by WP_018135668.1.
- ATP + DGDP ⇌ ADP + DGTP in the cytosol. Nucleoside-diphosphate kinase (ATP:dGDP) (EC 2.7.4.6), encoded by WP_018135814.1.
- DGTP + H2O → DGMP + H+ + Diphosphate in the cytosol. Nucleoside triphosphate pyrophosphorylase (dgtp) (EC 3.6.1.19), encoded by WP_018134787.1.
- DGTP + H2O → Deoxyguanosine + Inorganic triphosphate in the cytosol. Nucleoside triphosphate tripolyhydrolase (EC 3.1.5.1), encoded by WP_018133882.1.
- Reduced thioredoxin + UDP → DUDP + H2O + Oxidized thioredoxin in the cytosol. Ribonucleoside-diphosphate reductase (UDP) (EC 1.17.4.1), encoded by WP_018134633.1.
- ATP + Thymidine → ADP + DTMP + H+ in the cytosol. Thymidine kinase (ATP:thymidine) (EC 2.7.1.21), encoded by WP_018134400.1.

Genes: WP_018134788.1, WP_026174508.1, WP_018135612.1, WP_018134285.1, WP_018133971.1, WP_018134791.1, WP_018134121.1, WP_018134278.1, WP_018134993.1, WP_026174773.1, WP_018135668.1, WP_018133908.1, WP_018134405.1, WP_018135698.1, WP_018135728.1, WP_026174573.1, WP_018134613.1, WP_018135814.1, WP_083906635.1, WP_018135475.1, WP_018134762.1, WP_018134787.1, WP_018135750.1, WP_018134596.1, WP_018133882.1, WP_018134868.1, WP_018134633.1, WP_018134253.1, WP_051064456.1, WP_018134400.1, WP_018134790.1, WP_018134544.1, WP_018134597.1, WP_018135484.1, WP_026174513.1, WP_051064538.1